AGORA2 Streptococcus mutans OMZ175: Nucleotide interconversion
Organism: Streptococcus mutans OMZ175
55 reactions and 43 genes.

- AMP + ATP <=> 2 ADP in the cytosol. Adenylate Kinase (EC 2.7.4.3), encoded by 857099.3.1886_17.peg.
- AMP + dTTP <=> ADP + dTDP in the cytosol. adenylate kinase (dTTP), encoded by 857099.3.1886_17.peg.
- AMP + GTP <=> ADP + GDP in the cytosol. Adentylate Kinase (GTP) (EC 2.7.4.10, 2.7.4.4), encoded by 857099.3.1886_17.peg.
- ADPribose + H2O => AMP + 2 H+ + alpha-D-Ribose 5-phosphate in the cytosol. ADPribose Diphosphatase (EC 3.6.1.13), encoded by SMU109_RS03515 or SMU109_RS03955.
- L-aspartate + GTP + IMP => N6-(1,2-Dicarboxyethyl)-AMP + GDP + 2 H+ + phosphate in the cytosol. Adenylosuccinate Synthase (EC 6.3.4.4), encoded by 857099.3.1726.peg.
- H2O + adenosine 3,5-bismonophosphate(4-) => AMP + phosphate in the cytosol. 3, 5-Bisphosphate Nucleotidase (EC 3.1.3.7, 3.1.3.97), no gene assigned.
- ATP + Ammonium + UTP => ADP + CTP + 2 H+ + phosphate in the cytosol. CTP Synthase (NH3) (EC 6.3.4.2), encoded by SMU109_RS01820 or (WP_002264885.1 or SMU109_RS05445).
- AMP + CTP <=> ADP + CDP in the cytosol. adenylate kinase (CTP), encoded by 857099.3.1886_17.peg.
- ATP + CMP <=> ADP + CDP in the cytosol. Cytidylate Kinase (CMP) (EC 2.7.4.14, 2.7.4.25), encoded by cmk or SMU109_RS08105.
- CDP + Reduced thioredoxin => dCDP + H2O + Oxidized thioredoxin in the cytosol. Ribonucleoside-Diphosphate Reductase (CDP) (EC 1.17.4.1), encoded by SMU109_RS04655 and SMU109_RS04660 and SMU109_RS01115.
- AMP + dCTP <=> ADP + dCDP in the cytosol. adenylate kinase (dCTP), encoded by 857099.3.1886_17.peg.
- ATP + dCMP <=> ADP + dCDP in the cytosol. Cytidylate Kinase (dCMP) (EC 2.7.4.13, 2.7.4.14, 2.7.4.25), encoded by cmk or SMU109_RS08105.
- CTP + Reduced thioredoxin => dCTP + H2O + Oxidized thioredoxin in the cytosol. ribonucleoside-triphosphate reductase (CTP) (EC 1.17.4.2), encoded by SMU109_RS01935.
- ATP + Cytidine => ADP + CMP + H+ in the cytosol. ATPcytidine 5-Phosphotransferase (EC 2.7.1.213, 2.7.1.48), encoded by SMU109_RS03610 or WP_002262709.1.
- Cytidine + GTP => CMP + GDP + H+ in the cytosol. cytidine kinase (GTP) (EC 2.7.1.213, 2.7.1.48), encoded by SMU109_RS03610 or WP_002262709.1.
- Cytidine + ITP(3-) => CMP + H+ + IDP(3-) in the cytosol. ITPcytidine 5-phosphotransferase (EC 2.7.4.14), encoded by SMU109_RS08105 or cmk.
- Cytidine + UTP => CMP + H+ + UDP in the cytosol. UTPcytidine 5-phosphotransferase (EC 2.7.1.48), encoded by SMU109_RS03610 or WP_002262709.1.
- ATP + dGMP <=> ADP + dGDP in the cytosol. Deoxyguanylate Kinase (dGMP:ATP) (EC 2.7.4.12, 2.7.4.13, 2.7.4.8), encoded by (SMU109_RS07730 or gmk) or (gmk or SMU109_RS07730).
- AMP + dGTP <=> ADP + dGDP in the cytosol. adenylate kinase (dGTP), encoded by 857099.3.1886_17.peg.
- ATP + Deoxyuridine => ADP + dUMP + H+ in the cytosol. Deoxyuridine Kinase (ATP:Deoxyuridine) (EC 2.7.1.145, 2.7.1.21), encoded by SMU109_RS08625 or WP_002270007.1.
- dUMP + 5,10-Methylenetetrahydrofolate => 7,8-Dihydrofolate + dTMP in the cytosol. Thymidylate Synthase (EC 2.1.1.45), encoded by 857099.3.149_20.peg.
- ATP + dTMP => ADP + dTDP in the cytosol. DTMP Kinase (EC 2.7.4.12, 2.7.4.13, 2.7.4.9), encoded by WP_002262681.1 or SMU109_RS04085.
- ATP + dUMP <=> ADP + dUDP in the cytosol. ATP:dUMP Phosphotransferase (EC 3.2.1.18), encoded by SMU109_RS07730 or gmk.
- AMP + dUTP <=> ADP + dUDP in the cytosol. adenylate kinase (dUTP), encoded by 857099.3.1886_17.peg.
- Deoxyuridine + phosphate <=> 2-Deoxy-D-ribose 1-phosphate + uracil in the cytosol. Deoxyuridine Phosphorylase (EC 2.4.2.1, 2.4.2.2, 2.4.2.3, 2.4.2.4), encoded by (SMU109_RS02650 or SMU109_RS02660) or (SMU109_RS06805 or WP_002270200.1) or (WP_002270657.1 or deoD or WP_002270361.1).
- H2O + IMP + NAD+ => H+ + NADH + Xanthosine 5-phosphate in the cytosol. IMP Dehydrogenase (EC 1.1.1.205), encoded by 857099.3.179_19.peg.
- ATP + L-glutamine + H2O + Xanthosine 5-phosphate => AMP + L-glutamate + GMP + 2 H+ + Diphosphate in the cytosol. GMP Synthase (EC 6.3.5.2), encoded by 857099.3.903_17.peg.
- ATP + GMP <=> ADP + GDP in the cytosol. Guanylate Kinase (GMP:ATP) (EC 2.7.4.8), encoded by (SMU109_RS07730 or gmk) or (SMU109_RS07730 or gmk).
- dATP + GMP <=> dADP + GDP in the cytosol. guanylate kinase (GMPdATP) (EC 2.7.4.8), encoded by gmk or SMU109_RS07730.
- AMP + dATP <=> ADP + dADP in the cytosol. adenylate kinase (dATP), encoded by 857099.3.1886_17.peg.
- ATP + dAMP(2-) <=> ADP + dADP in the cytosol. ATP:AMP Phosphotransferase Ec:2.7.4.11, encoded by SMU109_RS00420 or WP_002270885.1.
- GMP + H2O => Guanosine + phosphate in the cytosol. 5-Nucleotidase (GMP) (EC 3.1.3.5), encoded by SMU109_RS02230.
- Guanosine + H2O + H+ <=> Ammonium + xanthosine in the cytosol. Guanosine Aminohydrolase (EC 3.5.4.15), encoded by SMU109_RS08360 or WP_002270036.1.
- phosphate + xanthosine <=> alpha-D-Ribose 1-phosphate + Xanthine in the cytosol. Purine-Nucleoside Phosphorylase (Xanthosine) (EC 2.4.2.-, 2.4.2.1), encoded by (SMU109_RS02660 or SMU109_RS02650) or (deoD or WP_002270361.1 or WP_002270657.1).
- Adenosine + phosphate <=> Adenine + alpha-D-Ribose 1-phosphate in the cytosol. Purine-Nucleoside Phosphorylase (Adenosine) (EC 2.4.2.1), encoded by (SMU109_RS02650 or SMU109_RS02660) or (deoD or WP_002270361.1 or WP_002270657.1).
- H2O + Xanthosine 5-phosphate => phosphate + xanthosine in the cytosol. 5-Nucleotidase (XMP) (EC 3.1.3.5), encoded by SMU109_RS02230.
- H2O + Inosine => Hypoxanthine + D-ribose in the cytosol. Inosine hydrolase (EC 3.2.2.8), encoded by WP_002270479.1.
- H2O + Hypoxanthine + NAD+ => H+ + NADH + Xanthine in the cytosol. hypoxanthine dehydrogenase (EC 1.17.1.4), encoded by SMU109_RS01965.
- ATP + Nucleoside phosphate <=> ADP + Nucleoside diphosphate in the cytosol. ATP:nucleoside-phosphate phosphotransferase, encoded by SMU109_RS07730 or gmk.
- dAMP(2-) + H2O => 2-deoxyadenosine + phosphate in the cytosol. 5-Nucleotidase (dAMP) (EC 3.1.3.5, 3.1.3.89), encoded by SMU109_RS02230.
- 2-deoxyadenosine + H2O + H+ => Deoxyinosine + Ammonium in the cytosol. Deoxyadenosine Deaminase (EC 3.5.4.4), encoded by SMU109_RS08515 or WP_002267283.1.
- AMP + H2O => Adenosine + phosphate in the cytosol. 5-Nucleotidase (AMP) (EC 3.1.3.5), encoded by SMU109_RS02230.
- Adenosine + ATP => ADP + AMP + H+ in the cytosol. Adenosine Kinase (EC 2.7.1.20, 2.7.1.74), encoded by WP_002310474.1 or SMU109_RS04285.
- dGMP + H2O => Deoxyguanosine + phosphate in the cytosol. 5-Nucleotidase (dGMP) (EC 3.1.3.5, 3.1.3.89), encoded by SMU109_RS02230.
- ADP + Reduced thioredoxin => dADP + H2O + Oxidized thioredoxin in the cytosol. Ribonucleoside-Diphosphate Reductase (ADP) (EC 1.17.4.1), encoded by SMU109_RS04655 and SMU109_RS01115 and SMU109_RS04660.
- GDP + Reduced thioredoxin => dGDP + H2O + Oxidized thioredoxin in the cytosol. Ribonucleoside-Diphosphate Reductase (GDP) (EC 1.17.4.1), encoded by SMU109_RS01115 and SMU109_RS04660 and SMU109_RS04655.
- Reduced thioredoxin + UDP => dUDP + H2O + Oxidized thioredoxin in the cytosol. Ribonucleoside-Diphosphate Reductase (UDP) (EC 1.17.4.1), encoded by SMU109_RS04655 and SMU109_RS04660 and SMU109_RS01115.
- ATP + Reduced thioredoxin => dATP + H2O + Oxidized thioredoxin in the cytosol. ribonucleoside-triphosphate reductase (ATP) (EC 1.17.4.2), encoded by SMU109_RS01935.
- GTP + Reduced thioredoxin => dGTP + H2O + Oxidized thioredoxin in the cytosol. ribonucleoside-triphosphate reductase (GTP) (EC 1.17.4.2), encoded by SMU109_RS01935.
- dGTP + H2O => Deoxyguanosine + triphosphate(5-) in the cytosol. Nucleoside triphosphate tripolyhydrolase (EC 3.1.5.1), encoded by SMU109_RS08215.
- AMP + triphosphate(5-) <=> ADP + Diphosphate in the cytosol. adenylate kinase (Inorganic triphosphate) (EC 2.7.4.3), encoded by SMU109_RS00420 or WP_002270885.1.
- Reduced thioredoxin + UTP => dUTP + H2O + Oxidized thioredoxin in the cytosol. ribonucleoside-triphosphate reductase (UTP) (EC 1.17.4.2), encoded by SMU109_RS01935.
- ATP + Thymidine => ADP + dTMP + H+ in the cytosol. Thymidine Kinase (ATP:Thymidine) (EC 2.7.1.145, 2.7.1.21), encoded by SMU109_RS08625 or WP_002270007.1.
- ATP + UMP <=> ADP + UDP in the cytosol. UMP Kinase (EC 2.7.4.14, 2.7.4.22, 2.7.4.4), encoded by (SMU109_RS00420 or WP_002270885.1) or (SMU109_RS07730 or gmk).
- AMP + UTP <=> ADP + UDP in the cytosol. Uridine triphosphate:AMP phosphotransferase (EC 2.7.4.10), encoded by 857099.3.1886_17.peg.